Cardiolipin Biosynthesis CL(i-12:0/a-25:0/i-18:0/a-17:0)[rac] (SMP0550984)

Organism: Bos taurus
Category: Metabolite Pathway / Metabolic
Propagated by homology from SMP0372024

Description:
Cardiolipin (CL) is an important component of the inner mitochondrial membrane where it constitutes about 20% of the total lipid composition. It is essential for the optimal function of numerous enzymes that are involved in mitochondrial energy metabolism (Wikipedia). Cardiolipin biosynthesis occurs mainly in the mitochondria, but there also exists an alternative synthesis route for CDP-diacylglycerol that takes place in the endoplasmic reticulum. This second route may supplement this pathway. All membrane-localized enzymes are coloured dark green in the image. First, dihydroxyacetone phosphate (or glycerone phosphate) from glycolysis is used by the cytosolic enzyme glycerol-3-phosphate dehydrogenase [NAD(+)] to synthesize sn-glycerol 3-phosphate. Second, the mitochondrial outer membrane enzyme glycerol-3-phosphate acyltransferase esterifies an acyl-group to the sn-1 position of sn-glycerol 3-phosphate to form 1-acyl-sn-glycerol 3-phosphate (lysophosphatidic acid or LPA). Third, the enzyme 1-acyl-sn-glycerol-3-phosphate acyltransferase converts LPA into phosphatidic acid (PA or 1,2-diacyl-sn-glycerol 3-phosphate) by esterifying an acyl-group to the sn-2 position of the glycerol backbone. PA is then transferred to the inner mitochondrial membrane to continue cardiolipin synthesis. Fourth, magnesium-dependent phosphatidate cytidylyltransferase catalyzes the conversion of PA into CDP-diacylglycerol. Fifth, CDP-diacylglycerol--glycerol-3-phosphate 3-phosphatidyltransferase synthesizes phosphatidylglycerophosphate (PGP). Sixth, phosphatidylglycerophosphatase and protein-tyrosine phosphatase dephosphorylates PGP to form phosphatidylglycerol (PG). Last, cardiolipin synthase catalyzes the synthesis of cardiolipin by transferring a phosphatidyl group from a second CDP-diacylglycerol to PG. It requires a divalent metal cation cofactor.

Reactions among these elements:
1. Dihydroxyacetone phosphate + NADH => Glycerol 3-phosphate + NAD; catalysed by Glycerol-3-phosphate dehydrogenase [NAD(+)], cytoplasmic (GPD1)
2. Isododecanoyl-CoA + Glycerol 3-phosphate => Coenzyme A + LysoPA(i-12:0/0:0); catalysed by Glycerol-3-phosphate acyltransferase
3. LysoPA(i-12:0/0:0) + Anteisopentacosanoyl-CoA => PA(i-12:0/a-25:0) + Coenzyme A; catalysed by 1-Acyl-sn-glycerol-3-phosphate acyltransferase epsilon
4. Cytidine triphosphate + PA(i-12:0/a-25:0) => Pyrophosphate + CDP-DG(i-12:0/a-25:0); catalysed by Phosphatidate cytidylyltransferase 2
5. CDP-DG(i-12:0/a-25:0) + Glycerol 3-phosphate => PGP(i-12:0/a-25:0) + Cytidine monophosphate; catalysed by CDP-diacylglycerol--glycerol-3-phosphate 3-phosphatidyltransferase, mitochondrial

Proteins:
Glycerol-3-phosphate dehydrogenase [NAD(+)], cytoplasmic (GPD1, Q5EA88); Glycerol-3-phosphate dehydrogenase [NAD(+)], cytoplasmic (GPD1, Q2HJE6); Phosphatidate cytidylyltransferase 2 (CDS2, A0JNC1); CDP-diacylglycerol--glycerol-3-phosphate 3-phosphatidyltransferase, mitochondrial (PGS1, Q2KJ28); Glycerol-3-phosphate acyltransferase; 1-Acyl-sn-glycerol-3-phosphate acyltransferase epsilon; Phosphatidylglycerophosphatase and protein-tyrosine phosphatase 1; Cardiolipin synthase

Genes in the diagram:
GPAM, AGPAT4, PTPMT1, CRLS1

Metabolites:
Anteisopentacosanoyl-CoA; CDP-DG(i-12:0/a-25:0); CDP-DG(i-18:0/a-17:0); Coenzyme A; Cytidine monophosphate; Cytidine triphosphate; Dihydroxyacetone phosphate; Glycerol 3-phosphate; Hydrogen Ion; Isododecanoyl-CoA; LysoPA(i-12:0/0:0); NAD; NADH; PA(i-12:0/a-25:0); PG(16:0/16:0); PGP(i-12:0/a-25:0); Phosphate; Pyrophosphate; Water

References:
PMID 16305752, PMID 16276094, PMID 19393038